Streptomycin biosynthesis in Klebsiella pneumoniae subsp. pneumoniae MGH 78578
Subsystem of Klebsiella pneumoniae MGH 78578 (ModelSEED/ProjectNotebooks), a genome-scale metabolic model of Klebsiella pneumoniae subsp. pneumoniae MGH 78578. It holds 7 reactions and 16 genes.
The model file names no subsystems; reactions are grouped by the subsystem or pathway that their identifiers have in BiGG, VMH, KEGG or MetaCyc, so a group may be only a fragment of its pathway.

1. 1D-myo-Inositol 3-phosphate phosphahydrolase (rxn00883), EC 3.1.3.25
   Inositol 3-phosphate + H2O -> L-Inositol + Phosphate + H+  (cytosol)
   Genes: peg_2872 or peg_4471 or peg_649

2. myo-Inositol:NAD+ 2-oxidoreductase (rxn00879), EC 1.1.1.18
   L-Inositol + NAD <-> NADH + H+ + 2-Inosose  (cytosol)
   Genes: peg_509 and peg_511

3. dTTP:alpha-D-glucose-1-phosphate thymidylyltransferase (rxn01675), EC 2.7.7.24
   TTP + Glucose-1-phosphate <-> PPi + dTDPglucose  (cytosol)
   Genes: peg_2496 or peg_4326 or peg_2502

4. dTDPglucose 4,6-hydro-lyase (rxn01997), EC 4.2.1.46
   dTDPglucose -> dTDP-4-oxo-6-deoxy-D-glucose + H2O  (cytosol)
   Genes: peg_4325 or peg_2497 or peg_2503

5. dTDP-4-dehydro-6-deoxy-D-glucose 3,5-epimerase (rxn02000), EC 5.1.3.13
   dTDP-4-oxo-6-deoxy-D-glucose <-> dTDP-4-oxo-L-rhamnose  (cytosol)
   Genes: peg_2494 or peg_2500

6. dTDP-6-deoxy-L-mannose:NADP+ 4-oxidoreductase (rxn02003), EC 1.1.1.133
   NADP + dTDP-rhamnose <-> dTDP-4-oxo-L-rhamnose + H+ + NADPH  (cytosol)
   Genes: peg_2495 or peg_2501

7. ATP:D-glucose 6-phosphotransferase (rxn00216), EC 2.7.1.1, 2.7.1.2
   ATP + D-Glucose <-> D-glucose-6-phosphate + ADP  (cytosol)
   Genes: peg_2750